AGORA 1.03 Bacteroides xylanisolvens XB1A: Fatty acid oxidation
Organism: Bacteroides xylanisolvens XB1A
3 reactions and 7 genes.

1. Acetyl Coenzyme A Carboxylase, EC 6.4.1.2
   Acetyl-CoA + ATP + Bicarbonate -> ADP + H+ + Malonyl-CoA + phosphate  (cytosol)
   Genes: 657309.4.peg.177 or 657309.4.peg.3439 or 657309.4.peg.954

2. Malonyl Coenzyme A-Acp Transacylase, EC 2.3.1.-, 2.3.1.0, 2.3.1.39
   acyl carrier protein + Malonyl-CoA <-> CoA + Malonyl-[acyl-carrier protein]  (cytosol)
   Genes: 657309.4.peg.4172

3. Acetyl Coenzyme A Acp Transacylase, EC 2.3.1.-, 2.3.1.179, 2.3.1.180
   acyl carrier protein + Acetyl-CoA <-> Acetyl-ACP + CoA  (cytosol)
   Genes: (657309.4.peg.1457 and 657309.4.peg.3712) or (657309.4.peg.1457 and 657309.4.peg.4260)

Genes: 657309.4.peg.177, 657309.4.peg.3439, 657309.4.peg.954, 657309.4.peg.1457, 657309.4.peg.3712, 657309.4.peg.4260, 657309.4.peg.4172